AA6 (Toepfer-Lab/C7-maize-syncom), a genome-scale metabolic model of an organism or community that the file does not name: subsystems with one or two reactions
The model file names no subsystems; reactions are grouped by the subsystem or pathway that their identifiers have in BiGG, VMH, KEGG or MetaCyc, so a group may be only a fragment of its pathway.

Benzoate degradation
- CoA + 3-Oxoadipyl-CoA → Acetyl-CoA + Succinyl-CoA in the cytosol. 3-oxoadipyl-CoA thiolase (EC 2.3.1.16, 2.3.1.174), encoded by WP_079217203.1.
- 4-Carboxymuconolactone + H+ → 5-Oxo-4,5-dihydrofuran-2-acetate + CO2 in the cytosol. 4 carboxymuconolactone decarboxylase (EC 4.1.1.44), encoded by WP_237772508.1.

Urea cycle and metabolism of amino groups
- 4-Aminobutanal + H2O + NADP+ ⇌ 4-Aminobutanoate + 2 H+ + NADPH in the cytosol. 4-Aminobutyraldehyde:NAD+ oxidoreductase (EC 1.2.1.3), encoded by WP_079215377.1 or WP_079218783.1.

Energy Production and Conversion
- H2O + Salicin 6-phosphate ⇌ 2-(Hydroxymethyl)phenol + Beta D glucose 6 phosphate in the cytosol. Salicin 6-phosphate glucohydrolase, no gene assigned.
- Acetate + ATP + CoA → Acetyl-CoA + AMP + Diphosphate in the cytosol. Acetyl-CoA synthetase, encoded by WP_079216074.1.

Pentose and glucuronate interconversions
- D-Arabitol [extracellular space] + H+ [extracellular space] → D-Arabitol [cytosol] + H+ [cytosol]. D-arabinitol transport in via proton symporter, no gene assigned.
- D-Arabitol + NAD+ ⇌ H+ + NADH + D-Xylulose in the cytosol. D-arabitol dehydrogenase (EC 1.1.1.11), encoded by WP_079217003.1.

Amino acid metabolism: Valine, Leucine and Isoleucine biosynthesis
- 2-(alpha-Hydroxyethyl)thiamine diphosphate + Pyruvate → (S)-2-Acetolactate + Thiamine diphosphate in the cytosol. Acetolactate synthase (step 2), encoded by WP_079214365.1 or WP_079214366.1 or WP_079215793.1.

Lipids
- NAD+ + Palmitoyl-CoA (n-C16:0CoA) ⇌ H+ + Trans-Hexadec-2-enoyl-CoA + NADH in the cytosol. Acyl-CoA dehydrogenase (hexadecanoyl-CoA), encoded by WP_079214558.1 or WP_079218538.1.
- Acetyl-CoA + 17 H+ + 6 Malonyl CoA + 12 NADPH → 6 CO2 + 7 CoA + 5 H2O + 12 NADP+ + Tetradecanoate (n-C14:0) in the cytosol. B-ketoacyl synthetase (n-C14:0) (EC 2.3.1.41), encoded by WP_079214461.1.

Vitamins & Cofactor Biosynthesis
- Acyl carrier protein + H2O → Apoprotein + 2 H+ + Pantetheine 4'-phosphate in the cytosol. [acyl-carrier-protein] phosphodiesterase (EC 3.1.4.14), encoded by WP_079215174.1 or WP_079215464.1.
- Adenosyl cobinamide + H2O ⇌ Adenosyl-cobyric acid + 1-Aminopropan-2-ol in the cytosol. MNXR85327 (EC 3.5.1.90), no gene assigned.

Alternate Carbon, Butanediol Metabolism
- R Acetoin + CoA + NAD+ → Acetaldehyde + Acetyl-CoA + H+ + NADH in the cytosol. Acetoin dehydrogenase, encoded by WP_079214352.1 or WP_165774398.1.

Purine synthesis
- Adenosine + GTP → AMP + GDP + H+ in the cytosol. Adenosine kinase, encoded by WP_079217058.1.
- Adenosine + DGTP → AMP + DGDP + H+ in the cytosol. Adenosine kinase, encoded by WP_079217058.1.

Selenoamino acid metabolism
- ATP + H+ + Selenate → Adenylylselenate + Diphosphate in the cytosol. Selenate adenylyltransferase (EC 2.7.7.4), encoded by WP_079215563.1.
- Adenylylselenate + ATP → 3'-Phosphoadenylylselenate + ADP + H+ in the cytosol. Adenylyl-selenate kinase (EC 2.7.1.25), encoded by WP_079215563.1.

Phosphonate and phosphinate metabolism
- 2-Aminoethylphosphonate + Pyruvate ⇌ L-Alanine + Phosphonoacetaldehyde + H+ in the cytosol. 2 aminoethylphosphonate pyruvate transaminase, no gene assigned.
- H2O + Phosphonoacetaldehyde → Acetaldehyde + Phosphate in the cytosol. Phosphonoacetaldehyde hydrolase, encoded by WP_079214741.1.

Coenzymes and prosthetic groups
- 5-amino-1-(5-phospho-D-ribosyl)imidazole + H2O → 4-Amino-5-hydroxymethyl-2-methylpyrimidine + Glycolaldehyde + 0.5 O2 + Phosphate in the cytosol. 4 amino 5 hydroxymethyl 2 methylpyrimidine synthetase, encoded by WP_079219023.1.

TCA cycle
- Dihydrolipoamide + NAD+ → H+ + Lipoamide + NADH in the cytosol. Pyruvate dehydrogenase (dihydrolipoamide dehydrogenase) reversible (EC 1.8.1.4), encoded by WP_079214486.1.
- 2-Oxoglutarate + H+ + Lipoamide ⇌ CO2 + S Succinyldihydrolipoamide in the cytosol. Oxoglutarate dehydrogenase (lipoamide) (EC 1.2.4.2), encoded by WP_079214484.1.

Stickland Reaction
- 2-Oxoglutarate + D-Alanine ⇌ D-Glutamate + Pyruvate in the cytosol. D-alanine transaminase (EC 2.6.1.21), encoded by WP_079217009.1 or WP_079217441.1.
- (S)-3-Methyl-2-oxopentanoate + CoA + 4 H+ + NAD+ → CO2 + 2-methylbutanoyl-CoA + NADH in the cytosol. OIVD2E, no gene assigned.

Ubiquinone Biosynthesis
- 2-Demethylmenaquinone 8 + S-Adenosyl-L-methionine + H+ → S-Adenosyl-L-homocysteine + Menaquinol 8 in the cytosol. S-adenosylmethione:2-demthylmenaquinone methyltransferase (menaquinone 8), encoded by WP_079218239.1.

beta-Alanine metabolism
- L-Carnosine + H2O → Beta-Alanine + L-Histidine in the cytosol. Nalpha-(beta-alanyl)-L-histidine hydrolase IR, encoded by WP_079215443.1 or WP_079215633.1.
- Beta-Alanine + Pyruvate ⇌ L-Alanine + Malonate semialdehyde in the cytosol. B alanine pyruvate aminotransferase (EC 2.6.1.18), encoded by WP_079219265.1.

Cofactor and Prosthetic Group Biosynthesis, Pantothenate and CoA Biosynthesis
- ATP + H+ + Pantetheine 4'-phosphate → Dephospho-CoA + Diphosphate in the cytosol. ATP:pantetheine-4'-phosphate adenylyltransferase (EC 2.7.7.3), encoded by WP_079218081.1.

Alanine, aspartate and glutamate metabolism
- L-Aspartate + H+ → L-Alanine + CO2 in the cytosol. Aspartate 4-decarboxylase (EC 4.1.1.12), encoded by WP_079216872.1.
- Pyruvate + L-Serine → L-Alanine + Hydroxypyruvate in the cytosol. Serine-pyruvate aminotransferase (EC 2.6.1.51), encoded by WP_079216896.1.

Aromatic Compound degradation
- CoA + 4 H+ + O-Succinylbenzoyl-CoA ⇌ Benzoyl-CoA + Succinyl-CoA in the cytosol. Benzoylsuccinyl-CoA thiolase, no gene assigned.
- Benzoate + 4 H+ + Succinyl-CoA ⇌ Benzoyl-CoA + Succinate in the cytosol. Succinyl:benzoate CoA transferase, no gene assigned.

ROS Detoxification
- 2 Hydrogen peroxide → 2 H2O + O2 in the cytosol. Catalase (EC 1.11.1.21, 1.11.1.6), encoded by WP_079216053.1 or WP_079219278.1.
- 2 H+ + 2 Superoxide anion → Hydrogen peroxide + O2 in the cytosol. Superoxide dismutase (EC 1.15.1.1), encoded by WP_079216213.1 or WP_079217726.1.

Aromatic Compounds Degradation, Toluene Pathway
- Catechol + O2 → 2-Hydroxymuconate semialdehyde in the cytosol. Catechol 2 3 dioxygenase (EC 1.13.11.2), no gene assigned.
- 2-Hydroxymuconate semialdehyde + H2O → Formate + 2 H+ + 2-Oxopent-4-enoate in the cytosol. 2 hydroxymuconic semi aldehyde (EC 3.7.1.9), no gene assigned.

Cellulose Metabolism
- Cellobiose + Phosphate ⇌ D-Glucose 1-phosphate + D-Glucose in the cytosol. Cellobiose phosphorylase (EC 2.4.1.20), encoded by WP_079217757.1.

Carbon metabolism
- Carbon monoxide + 2 Oxidized ferredoxin + H2O ⇌ CO2 + 2 Reduced ferredoxin + 2 H+ in the cytosol. MNXR26399, no gene assigned.

Alternate Carbon and Nitrogen source, Ectoine Metabolism
- L-2,4-Diaminobutanoate + 2-Oxoglutarate + H+ ⇌ L-Aspartate 4-semialdehyde + L-Glutamate in the cytosol. DABA aminotransferase, encoded by WP_079216566.1.

Fatty acid biosynthesis
- 2 H+ + 2 NADPH + 2 O2 + Phosphatidylethanolamine (dihexadecanoyl, n-C16:0) → 4 H2O + 2 NADP+ + Phosphatidylethanolamine (dihexadec-9enoyl, n-C16:1) in the cytosol. PE160 desaturase  pe C160  pe C161d9, encoded by WP_079216181.1.
- 2 H+ + 2 NADPH + 2 O2 + Phosphatidylglycerol (dihexadecanoyl, n-C16:0) → 4 H2O + 2 NADP+ + Phosphatidylglycerol (dihexadec-9-enoyl, n-C16:1) in the cytosol. PG160 desaturase  pg C160  pg C161d9, encoded by WP_079216181.1.

Folate biosynthesis
- Dihydroneopterin → 2 Amino 4 hydroxy 6 hydroxymethyl 7 8 dihydropteridine + Glycolaldehyde in the cytosol. Dihydroneopterin aldolase, encoded by WP_079217869.1.
- 2 Amino 4 hydroxy 6 hydroxymethyl 7 8 dihydropteridine + 4-Aminobenzoate → Dihydropteroate + H2O in the cytosol. Dihydropteroate synthase, encoded by WP_079215859.1.

NAD Metabolism
- Deamino-NAD+ + H2O → AMP + 2 H+ + Nicotinate D-ribonucleotide in the cytosol. Deamino-NAD+ nucleotidohydrolase (EC 3.6.1.22, 3.6.1.9), encoded by WP_079214211.1.
- ATP + Deamino-NAD+ + L-Glutamine + H2O → AMP + L-Glutamate + H+ + NAD+ + Diphosphate in the cytosol. Nicotinate-mononucleotide adenylyltransferase (EC 6.3.5.1), encoded by WP_079215380.1.

Methane metabolism
- Formate + NAD+ → CO2 + NADH in the cytosol. Formate dehydrogenase (EC 1.2.1.2), encoded by WP_079214324.1 or WP_079218841.1 or (WP_079218278.1 and WP_079218841.1) or (WP_079218838.1 and WP_079218839.1 and WP_079218840.1 and WP_079218842.1).

Photosynthesis
- 2 Reduced ferredoxin + H+ + NADP+ ⇌ 2 Oxidized ferredoxin + NADPH in the cytosol. Ferredoxin---NADP+ reductase (EC 1.18.1.2), encoded by WP_420809738.1.

PEP-dependent transporter
- L-fuculose [extracellular space] + Phosphoenolpyruvate [cytosol] → L-Fuculose 1-phosphate [cytosol] + Pyruvate [cytosol]. FUCpts, no gene assigned.
- Phosphoenolpyruvate [cytosol] + D-Sorbitol [extracellular space] → Pyruvate [cytosol] + D-Sorbitol 6-phosphate [cytosol]. D-sorbitol transport via PEP:Pyr PTS, encoded by WP_079217296.1 and WP_079217297.1.

Lysine degradation
- Glutaryl-CoA mitochondria ⇌ Crotonoyl-CoA + CO2 + H+ in the cytosol. GCDH, no gene assigned.
- 2 Oxoadipate + Lipoamide + H+ → S-Glutaryldihydrolipoamide + CO2 in the cytosol. OGDE1, encoded by WP_079214484.1.

Vitamin B12 and protoheme metabolism
- Adenosyl cobinamide + GTP ⇌ Adenosyl cobinamide phosphate + GDP + H+ in the cytosol. GDOCBIK, encoded by WP_079214722.1.

Membrane Metabolism
- 5 L Glutamyl L alanine → 5-Oxoproline + L-Alanine in the cytosol. GGLUCT2, no gene assigned.

Putative Transporters
- D-Glucarate [extracellular space] + H+ [extracellular space] → D-Glucarate [cytosol] + H+ [cytosol]. D-glucarate transport via proton symport, reversible, encoded by WP_079215613.1.

Amino acid metabolism: Alanine, Aspartate and Glutamate metabolism
- 2-Oxoglutarate + 2 Reduced ferredoxin + L-Glutamine + 2 H+ → 2 Oxidized ferredoxin + 2 L-Glutamate in the cytosol. Glutamate synthase (ferredoxin), encoded by WP_079218560.1.

Calvin cycle/Pentose phosphate pathway
- (R)-S-Lactoylglutathione ⇌ Reduced glutathione + Methylglyoxal in the cytosol. Glyoxalase I; Ni-dependent (EC 4.4.1.5), no gene assigned.

Sulfite metabolism
- Mercaptopyruvate + Sulfite → Pyruvate + Thiosulfate in the cytosol. 3-Mercaptopyruvate:Cyanide Sulfurtransferase, encoded by WP_079218439.1.

Energy Metabolism
- Hydrogen [cytosol] + 2 H+ [cytosol] + Menaquinone 8 [cytosol] → 2 H+ [extracellular space] + Menaquinol 8 [cytosol]. Hydrogenase (menaquinone8: 2 protons), encoded by WP_079215696.1.

Citrate cycle (TCA cycle)
- Isocitrate + NAD+ ⇌ 2-Oxoglutarate + CO2 + NADH in the cytosol. Isocitrate dehydrogenase (NAD) (EC 1.1.1.286, 1.1.1.41), encoded by WP_079215927.1.

Fatty acid elongation
- Acetyl-CoA + 20 H+ + 7 Malonyl CoA + 14 NADPH → 7 CO2 + 8 CoA + 6 H2O + Hexadecanoate (n-C16:0) + 14 NADP+ in the cytosol. B-ketoacyl synthetase (palmitate, n-C16:0) (EC 2.3.1.41, 2.3.1.85), encoded by WP_079214461.1.

Secondary transporters
- H+ [extracellular space] + L-Malate [cytosol] → H+ [cytosol] + L-Malate [extracellular space]. MALt3r, encoded by WP_079217451.1.

Alternate Carbon
- D-Mannose ⇌ D-Glucose in the cytosol. Manose epimerase, encoded by WP_079216681.1.

Cofactor and Prosthetic Group Biosynthesis, Terpenoid backbone biosynthesis
- 2-C-methyl-D-erythritol 4-phosphate + CTP + H+ → 4-(cytidine 5'-diphospho)-2-C-methyl-D-erythritol + Diphosphate in the cytosol. 2-C-methyl-D-erythritol 4-phosphate cytidylyltransferase, encoded by WP_079219029.1.

Cysteine and methionine metabolism
- L-Methionine ⇌ D-Methionine in the cytosol. METRR, encoded by WP_079217802.1.

Inositol phosphate metabolism
- D-Glucose 6-phosphate → 1D-myo-Inositol 1-phosphate in the cytosol. Myo Inositol 1 phosphate synthase (EC 5.5.1.4), encoded by WP_079219175.1.

Inositol Metabolism
- CoA + Malonate semialdehyde + NAD+ → Acetyl-CoA + CO2 + NADH in the cytosol. Methylmalonate-semialdehyde dehydrogenase (malonic semialdehyde) (EC 1.2.1.18, 1.2.1.27), encoded by WP_079215519.1 or WP_079217412.1 or WP_079217592.1.

Channel-type facilitator
- Nitrite [cytosol] ⇌ Nitrite [extracellular space]. Nitrite transport, extracellular, encoded by WP_079214543.1 or WP_079215740.1 or WP_079215925.1 or WP_079218213.1.
- Zinc [extracellular space] → Zinc [cytosol]. Cation Diffusion Facilitator (Cdf) Tcdb:2.A.4.2.3, encoded by WP_079214545.1 or WP_079216914.1 or WP_079218235.1.

Other
- H+ + Ammonia ⇌ Ammonium in the cytosol. Ammomnium proton dissociation, spontaneous (no gene).

NO3 transport
- Nitrate [extracellular space] ⇌ Nitrate [cytosol]. Nitrate transport, extracellular, encoded by WP_079214543.1 or WP_079215740.1 or WP_079215925.1.

Biomass and maintenance functions
- ATP + H2O → ADP + H+ + Phosphate in the cytosol. Nucleoside-triphosphatase (ATP) (EC 3.6.1.15, 3.6.1.3, 3.6.1.5, 3.6.1.8, 3.6.3.1, 3.6.3.10, 3.6.3.11, 3.6.3.12, 3.6.3.14, 3.6.3.15, 3.6.3.16, 3.6.3.17, 3.6.3.18, 3.6.3.19, 3.6.3.2, 3.6.3.20, 3.6.3.21, 3.6.3.22, 3.6.3.23, 3.6.3.24, 3.6.3.25, 3.6.3.26, 3.6.3.27, 3.6.3.28, 3.6.3.29, 3.6.3.3, 3.6.3.30, 3.6.3.31, 3.6.3.32, 3.6.3.33, 3.6.3.34, 3.6.3.35, 3.6.3.36, 3.6.3.37, 3.6.3.38, 3.6.3.39, 3.6.3.4, 3.6.3.40, 3.6.3.41, 3.6.3.42, 3.6.3.43, 3.6.3.44, 3.6.3.46, 3.6.3.47, 3.6.3.48, 3.6.3.49, 3.6.3.5, 3.6.3.50, 3.6.3.51, 3.6.3.52, 3.6.3.53, 3.6.3.54, 3.6.3.6, 3.6.3.7, 3.6.3.8, 3.6.3.9, 3.6.4.1, 3.6.4.10, 3.6.4.11, 3.6.4.12, 3.6.4.13, 3.6.4.2, 3.6.4.3, 3.6.4.4, 3.6.4.5, 3.6.4.6, 3.6.4.7, 3.6.4.8, 3.6.4.9), encoded by WP_079215811.1 or WP_079216814.1.
- ATP + H2O → ADP + H+ + Phosphate in the cytosol. ATP maintenance requirement (EC 3.6.1.15, 3.6.1.3, 3.6.1.5), no gene assigned.

Membrane bioenergetics
- 2 H+ [cytosol] + Menaquinol 7 [cytosol] + Nitrate [cytosol] → H2O [cytosol] + 2 H+ [extracellular space] + Menaquinone 7 [cytosol] + Nitrite [cytosol]. Nitrate reductase, encoded by WP_079214540.1.

D-Arginine and D-ornithine metabolism
- Ornithine → D-Ornithine in the cytosol. ORNR, encoded by WP_079217802.1.

ORN transport
- ATP [cytosol] + H2O [cytosol] + Ornithine [extracellular space] → ADP [cytosol] + H+ [cytosol] + Ornithine [cytosol] + Phosphate [cytosol]. Ornithine transport via ABC system (EC 3.6.3.21), encoded by WP_079217996.1.

Phosphonate and phosphate metabolism
- 3 H+ + Phosphoenolpyruvate ⇌ 3-Phosphonopyruvate in the cytosol. PPPM, no gene assigned.
- 3-Phosphonopyruvate ⇌ Phosphonoacetaldehyde + CO2 + 2 H+ in the cytosol. P3PCL, no gene assigned.

aminophosphonate metabolism
- Phosphonoacetaldehyde + H2O → Acetaldehyde + Phosphate in the cytosol. Phosphonoacetaldehyde hydrolase (EC 3.11.1.1), encoded by WP_079214741.1.

Porphyrin and chlorophyll metabolism
- Dihydrosirohydrochlorin + NADP+ → H+ + NADPH + Sirohydrochlorin in the cytosol. PC2DHG, encoded by WP_079215564.1.

Gluconeogenesis
- H+ + Lipoamide + Pyruvate → S-Acetyldihydrolipoamide + CO2 in the cytosol. Pyruvate dehydrogenase (lipoamide) (EC 1.2.4.1), encoded by WP_079215793.1.

Glyoxylate Biosynthesis
- L 1 Pyrroline 3 hydroxy 5 carboxylate + H2O + H+ ⇌ L 4 Hydroxyglutamate semialdehyde in the cytosol. PHCHGS, no gene assigned.

Phenylalanine metabolism
- FAD + H2O + D-phenylalanine + 2 H+ → FADH2 + Ammonium + Phenylpyruvate in the cytosol. D Amino acid dehydrogenase  phe D, encoded by WP_079214322.1 or WP_079215893.1 or WP_122984542.1.
- O2 + Phenylpyruvate → 2-Hydroxyphenylacetate + CO2 in the cytosol. Phenylpyruvate:oxygen oxidoreductase (hydroxylating,decarboxylating) (EC 1.13.11.27), encoded by WP_079214317.1 or WP_079218026.1.

Aromatic Compounds Degradation, Homogentisate pathway
- O2 + L-Phenylalanine + Tetrahydromonapterin → Dihydromonapterin + H2O + L-Tyrosine in the cytosol. L Phenylalanine tetrahydrobiopterinoxygen oxidoreductase  Tetrahydromonapterin, encoded by WP_079215810.1 and WP_079217969.1.

Translation
- Alpha-D-Ribose 5-phosphate + Uracil → H2O + Pseudouridine 5 phosphate in the cytosol. Pseudouridylate synthase, encoded by WP_079214454.1 or WP_079214681.1.

Vitamin B6 metabolism
- O2 + Pyridoxine → Hydrogen peroxide + Pyridoxal in the cytosol. Pyridoxine oxidase (EC 1.1.3.12, 1.4.3.5), encoded by WP_079216737.1.
- H+ + NADPH + Pyridoxal → NADP+ + Pyridoxine in the cytosol. Pyridoxine:NADP+ 4-oxidoreductase (EC 1.1.1.65), no gene assigned.

Oxidoreduction of electron transfer metabolites
- H+ + NADPH + Succinyl-CoA ⇌ CoA + NADP+ + Succinic semialdehyde in the cytosol. Succinyl-coA reductase (NADPH) (EC 1.2.1.76), encoded by WP_079217894.1.

Aminosugar metabolism
- H2O + UDP-N-acetyl-D-glucosamine ⇌ N-Acetyl-D-mannosamine + H+ + UDP in the cytosol. UDP-N-acetyl-D-glucosamine 2-epimerase (Hydrolysis) (EC 3.2.1.183, 5.1.3.14, 5.1.3.7), no gene assigned.
- UDP-N-acetyl-D-glucosamine ⇌ UDP-N-acetyl-D-galactosamine in the cytosol. UDP-N-acetylglucosamine 4-epimerase (EC 5.1.3.2, 5.1.3.7), encoded by WP_079217866.1.

UREA CYCLE
- H2O + 2 H+ + Urea → CO2 + 2 Ammonium in the cytosol. Urease (EC 3.5.1.5), encoded by WP_079217509.1 or (WP_079217512.1 and WP_079217513.1 and WP_079217514.1) or (WP_079217508.1 and WP_079217509.1 and WP_079217510.1 and WP_079217511.1 and WP_079217512.1 and WP_079217513.1 and WP_079217514.1 and WP_079217515.1).